A KEGG organism pathway
Organism: Glutamicibacter nicotianae (Prokaryotes > Bacteria > Actinomycetota > Glutamicibacter)
Projected from a reference pathway through KEGG orthologs, so not all of it need apply to this organism.

Reaction sequence 1
(1) Pyruvate => (S)-2-Acetolactate. (S)-2-Acetolactate + CO2 <=> 2 Pyruvate (R00226, EC 2.2.1.6). Catalysed by acetolactate synthase I/II/III large subunit: QQS42_01150, QQS42_03160, QQS42_07095; acetolactate synthase I/III small subunit: ilvN (QQS42_07100).
(2) (S)-2-Acetolactate <=> 3-Hydroxy-3-methyl-2-oxobutanoic acid (R05071, EC 1.1.1.86). Catalysed by ketol-acid reductoisomerase: ilvC (QQS42_07105).
(3) 3-Hydroxy-3-methyl-2-oxobutanoic acid => (R)-2,3-Dihydroxy-3-methylbutanoate. (R)-2,3-Dihydroxy-3-methylbutanoate + NADP+ <=> 3-Hydroxy-3-methyl-2-oxobutanoic acid + NADPH + H+ (R04440, EC 1.1.1.86). Catalysed by ketol-acid reductoisomerase: ilvC.
Alternative to steps 2-3: (S)-2-Acetolactate => (R)-2,3-Dihydroxy-3-methylbutanoate. (R)-2,3-Dihydroxy-3-methylbutanoate + NADP+ <=> (S)-2-Acetolactate + NADPH + H+ (R04439, EC 1.1.1.86). Catalysed by ketol-acid reductoisomerase: ilvC.
(4) (R)-2,3-Dihydroxy-3-methylbutanoate => 3-Methyl-2-oxobutanoic acid. (R)-2,3-Dihydroxy-3-methylbutanoate <=> 3-Methyl-2-oxobutanoic acid + H2O (R04441, EC 4.2.1.9). Catalysed by dihydroxy-acid dehydratase: ilvD (QQS42_06695).
(5) 3-Methyl-2-oxobutanoic acid <=> L-Valine. L-Valine + 2-Oxoglutarate <=> 3-Methyl-2-oxobutanoic acid + L-Glutamate (R01214, EC 2.6.1.42). Catalysed by branched-chain amino acid aminotransferase: QQS42_07255.
(6) New starting compound: 2-Oxobutanoate => (S)-2-Aceto-2-hydroxybutanoate. Pyruvate + 2-Oxobutanoate <=> (S)-2-Aceto-2-hydroxybutanoate + CO2 (R08648, EC 2.2.1.6). Catalysed by acetolactate synthase I/II/III large subunit: QQS42_01150, QQS42_03160, QQS42_07095; acetolactate synthase I/III small subunit: ilvN.
(7) (S)-2-Aceto-2-hydroxybutanoate <=> (R)-3-Hydroxy-3-methyl-2-oxopentanoate (R05069, EC 1.1.1.86). Catalysed by ketol-acid reductoisomerase: ilvC.
(8) (R)-3-Hydroxy-3-methyl-2-oxopentanoate => (R)-2,3-Dihydroxy-3-methylpentanoate. (R)-2,3-Dihydroxy-3-methylpentanoate + NADP+ <=> (R)-3-Hydroxy-3-methyl-2-oxopentanoate + NADPH + H+ (R05068, EC 1.1.1.86). Catalysed by ketol-acid reductoisomerase: ilvC.
(9) (R)-2,3-Dihydroxy-3-methylpentanoate => (S)-3-Methyl-2-oxopentanoic acid. (R)-2,3-Dihydroxy-3-methylpentanoate <=> (S)-3-Methyl-2-oxopentanoic acid + H2O (R05070, EC 4.2.1.9). Catalysed by dihydroxy-acid dehydratase: ilvD.
(10) (S)-3-Methyl-2-oxopentanoic acid <=> L-Isoleucine. L-Isoleucine + 2-Oxoglutarate <=> (S)-3-Methyl-2-oxopentanoic acid + L-Glutamate (R02199, EC 2.6.1.42). Catalysed by branched-chain amino acid aminotransferase: QQS42_07255.

Reaction sequence 2
(1) L-Aspartate => 4-Phospho-L-aspartate. ATP + L-Aspartate <=> ADP + 4-Phospho-L-aspartate (R00480, EC 2.7.2.4). Catalysed by aspartate kinase: QQS42_01620.
(2) 4-Phospho-L-aspartate => L-Aspartate 4-semialdehyde. L-Aspartate 4-semialdehyde + Orthophosphate + NADP+ <=> 4-Phospho-L-aspartate + NADPH + H+ (R02291, EC 1.2.1.11). Catalysed by aspartate-semialdehyde dehydrogenase: asd (QQS42_12025).
(3) L-Aspartate 4-semialdehyde => (2S,4S)-4-Hydroxy-2,3,4,5-tetrahydrodipicolinate. L-Aspartate 4-semialdehyde + Pyruvate <=> (2S,4S)-4-Hydroxy-2,3,4,5-tetrahydrodipicolinate + H2O (R10147, EC 4.3.3.7). Catalysed by 4-hydroxy-tetrahydrodipicolinate synthase: dapA (QQS42_05400), QQS42_08100.
(4) (2S,4S)-4-Hydroxy-2,3,4,5-tetrahydrodipicolinate => 2,3,4,5-Tetrahydrodipicolinate. 2,3,4,5-Tetrahydrodipicolinate + NAD+ + H2O <=> (2S,4S)-4-Hydroxy-2,3,4,5-tetrahydrodipicolinate + NADH + H+ (R04198, EC 1.17.1.8). Catalysed by 4-hydroxy-tetrahydrodipicolinate reductase: dapB (QQS42_05385). Alternatively: 2,3,4,5-Tetrahydrodipicolinate + NADP+ + H2O <=> (2S,4S)-4-Hydroxy-2,3,4,5-tetrahydrodipicolinate + NADPH + H+ (R04199, EC 1.17.1.8). Catalysed by 4-hydroxy-tetrahydrodipicolinate reductase: dapB.
(5) 2,3,4,5-Tetrahydrodipicolinate => N-Succinyl-2-L-amino-6-oxoheptanedioate. Succinyl-CoA + 2,3,4,5-Tetrahydrodipicolinate + H2O <=> CoA + N-Succinyl-2-L-amino-6-oxoheptanedioate (R04365, EC 2.3.1.117). Catalysed by 2,3,4,5-tetrahydropyridine-2,6-dicarboxylate N-succinyltransferase: dapD (QQS42_11170).
(6) N-Succinyl-2-L-amino-6-oxoheptanedioate => N-Succinyl-LL-2,6-diaminoheptanedioate. N-Succinyl-LL-2,6-diaminoheptanedioate + 2-Oxoglutarate <=> N-Succinyl-2-L-amino-6-oxoheptanedioate + L-Glutamate (R04475, EC 2.6.1.17). Catalysed by acetylornithine/N-succinyldiaminopimelate aminotransferase: QQS42_05710; N-succinyldiaminopimelate aminotransferase: QQS42_07370.
(7) N-Succinyl-LL-2,6-diaminoheptanedioate => LL-2,6-Diaminoheptanedioate. N-Succinyl-LL-2,6-diaminoheptanedioate + H2O <=> Succinate + LL-2,6-Diaminoheptanedioate (R02734, EC 3.5.1.18). Catalysed by succinyl-diaminopimelate desuccinylase: dapE (QQS42_11165).
(8) LL-2,6-Diaminoheptanedioate <=> meso-2,6-Diaminoheptanedioate (R02735, EC 5.1.1.7). Catalysed by diaminopimelate epimerase: dapF (QQS42_05535).
(9) meso-2,6-Diaminoheptanedioate => L-Lysine. meso-2,6-Diaminoheptanedioate <=> L-Lysine + CO2 (R00451, EC 4.1.1.20). Catalysed by diaminopimelate decarboxylase: lysA (QQS42_06255), QQS42_15655.

Reaction sequence 3
(1) 5-Phospho-alpha-D-ribose 1-diphosphate => 1-(5-Phospho-D-ribosyl)-ATP. 1-(5-Phospho-D-ribosyl)-ATP + Diphosphate <=> ATP + 5-Phospho-alpha-D-ribose 1-diphosphate (R01071, EC 2.4.2.17). Catalysed by ATP phosphoribosyltransferase: hisG (QQS42_10155).
(2) 1-(5-Phospho-D-ribosyl)-ATP => Phosphoribosyl-AMP. 1-(5-Phospho-D-ribosyl)-ATP + H2O <=> Phosphoribosyl-AMP + Diphosphate (R04035, EC 3.6.1.31). Catalysed by phosphoribosyl-ATP pyrophosphohydrolase: QQS42_10160.
(3) Phosphoribosyl-AMP => 5-(5-Phospho-D-ribosylaminoformimino)-1-(5-phosphoribosyl)-imidazole-4-carboxamide. Phosphoribosyl-AMP + H2O <=> 5-(5-Phospho-D-ribosylaminoformimino)-1-(5-phosphoribosyl)-imidazole-4-carboxamide (R04037, EC 3.5.4.19). Catalysed by phosphoribosyl-AMP cyclohydrolase: hisI (QQS42_10125).
(4) 5-(5-Phospho-D-ribosylaminoformimino)-1-(5-phosphoribosyl)-imidazole-4-carboxamide <=> N-(5'-Phospho-D-1'-ribulosylformimino)-5-amino-1-(5''-phospho-D-ribosyl)-4-imidazolecarboxamide (R04640, EC 5.3.1.16). Catalysed by phosphoribosyl isomerase A: priA (QQS42_05590).
(5) N-(5'-Phospho-D-1'-ribulosylformimino)-5-amino-1-(5''-phospho-D-ribosyl)-4-imidazolecarboxamide => D-erythro-1-(Imidazol-4-yl)glycerol 3-phosphate. N-(5'-Phospho-D-1'-ribulosylformimino)-5-amino-1-(5''-phospho-D-ribosyl)-4-imidazolecarboxamide + L-Glutamine <=> D-erythro-1-(Imidazol-4-yl)glycerol 3-phosphate + 1-(5'-Phosphoribosyl)-5-amino-4-imidazolecarboxamide + L-Glutamate (R04558, EC 4.3.2.10). Catalysed by imidazole glycerol-phosphate synthase subunit HisF: hisF (QQS42_10150); imidazole glycerol-phosphate synthase subunit HisH: hisH (QQS42_05580).
(6) D-erythro-1-(Imidazol-4-yl)glycerol 3-phosphate => 3-(Imidazol-4-yl)-2-oxopropyl phosphate. D-erythro-1-(Imidazol-4-yl)glycerol 3-phosphate <=> 3-(Imidazol-4-yl)-2-oxopropyl phosphate + H2O (R03457, EC 4.2.1.19). Catalysed by imidazoleglycerol-phosphate dehydratase: hisB (QQS42_05575).
(7) 3-(Imidazol-4-yl)-2-oxopropyl phosphate => L-Histidinol phosphate. L-Histidinol phosphate + 2-Oxoglutarate <=> 3-(Imidazol-4-yl)-2-oxopropyl phosphate + L-Glutamate (R03243, EC 2.6.1.9). Catalysed by histidinol-phosphate aminotransferase: QQS42_05570, hisC (QQS42_09065), QQS42_14650.
(8) L-Histidinol phosphate => L-Histidinol. L-Histidinol phosphate + H2O <=> L-Histidinol + Orthophosphate (R03013, EC 3.1.3.15). Catalysed by histidinol-phosphatase: QQS42_06120.
(9) L-Histidinol => L-Histidinal. L-Histidinol + NAD+ <=> L-Histidinal + NADH + H+ (R03012, EC 1.1.1.23). Catalysed by histidinol dehydrogenase: hisD (QQS42_10620).
(10) L-Histidinal => L-Histidine. L-Histidinal + H2O + NAD+ <=> L-Histidine + NADH + H+ (R01163, EC 1.1.1.23). Catalysed by histidinol dehydrogenase: hisD.

Reaction sequence 4 (genes listed for only part of it)
(1) Phosphoenolpyruvate + D-Erythrose 4-phosphate => 2-Dehydro-3-deoxy-D-arabino-heptonate 7-phosphate. Phosphoenolpyruvate + D-Erythrose 4-phosphate + H2O <=> 2-Dehydro-3-deoxy-D-arabino-heptonate 7-phosphate + Orthophosphate (R01826, EC 2.5.1.54). Catalysed by 3-deoxy-7-phosphoheptulonate synthase: QQS42_06010.
(2) 2-Dehydro-3-deoxy-D-arabino-heptonate 7-phosphate => 3-Dehydroquinate. 2-Dehydro-3-deoxy-D-arabino-heptonate 7-phosphate <=> 3-Dehydroquinate + Orthophosphate (R03083, EC 4.2.3.4). Catalysed by 3-dehydroquinate synthase: aroB (QQS42_08675).
(3) 3-Dehydroquinate => 3-Dehydroshikimate. 3-Dehydroquinate <=> 3-Dehydroshikimate + H2O (R03084, EC 4.2.1.10). Catalysed by 3-dehydroquinate dehydratase II: aroQ (QQS42_12675).
(4) 3-Dehydroshikimate => Shikimate. Reaction R02413. No gene is listed for this step.
(5) Shikimate => Shikimate 3-phosphate. ATP + Shikimate <=> ADP + Shikimate 3-phosphate (R02412, EC 2.7.1.71). Catalysed by shikimate kinase: QQS42_08680.
(6) Shikimate 3-phosphate => 5-O-(1-Carboxyvinyl)-3-phosphoshikimate. Phosphoenolpyruvate + Shikimate 3-phosphate <=> Orthophosphate + 5-O-(1-Carboxyvinyl)-3-phosphoshikimate (R03460, EC 2.5.1.19). Catalysed by 3-phosphoshikimate 1-carboxyvinyltransferase: aroA (QQS42_06130).
(7) 5-O-(1-Carboxyvinyl)-3-phosphoshikimate => Chorismate. 5-O-(1-Carboxyvinyl)-3-phosphoshikimate <=> Chorismate + Orthophosphate (R01714, EC 4.2.3.5). Catalysed by chorismate synthase: aroC (QQS42_08685).

Reaction sequence 5
(1) L-Glutamate => N-Acetyl-L-glutamate. Acetyl-CoA + L-Glutamate <=> CoA + N-Acetyl-L-glutamate (R00259, EC 2.3.1.1). Catalysed by amino-acid N-acetyltransferase: QQS42_00510; glutamate N-acetyltransferase / amino-acid N-acetyltransferase: argJ (QQS42_05700).
(2) N-Acetyl-L-glutamate => N-Acetyl-L-glutamate 5-phosphate. ATP + N-Acetyl-L-glutamate <=> ADP + N-Acetyl-L-glutamate 5-phosphate (R02649, EC 2.7.2.8). Catalysed by acetylglutamate kinase: argB (QQS42_05705).
(3) N-Acetyl-L-glutamate 5-phosphate => N-Acetyl-L-glutamate 5-semialdehyde. N-Acetyl-L-glutamate 5-semialdehyde + Orthophosphate + NADP+ <=> N-Acetyl-L-glutamate 5-phosphate + NADPH + H+ (R03443, EC 1.2.1.38). Catalysed by N-acetyl-gamma-glutamyl-phosphate reductase: argC (QQS42_05695).
(4) N-Acetyl-L-glutamate 5-semialdehyde => N-Acetylornithine. N-Acetylornithine + 2-Oxoglutarate <=> N-Acetyl-L-glutamate 5-semialdehyde + L-Glutamate (R02283, EC 2.6.1.11). Catalysed by acetylornithine/N-succinyldiaminopimelate aminotransferase: QQS42_05710.
(5) N-Acetylornithine => L-Ornithine. N-Acetylornithine + H2O <=> Acetate + L-Ornithine (R00669, EC 3.5.1.16). Catalysed by acetylornithine deacetylase: argE (QQS42_07815), QQS42_16660. Alternatively: N-Acetylornithine + L-Glutamate <=> L-Ornithine + N-Acetyl-L-glutamate (R02282, EC 2.3.1.35). Catalysed by glutamate N-acetyltransferase / amino-acid N-acetyltransferase: argJ.

Reaction sequence 6
(1) Glycerone phosphate <=> D-Glyceraldehyde 3-phosphate. D-Glyceraldehyde 3-phosphate <=> Glycerone phosphate (R01015, EC 5.3.1.1). Catalysed by triosephosphate isomerase (TIM): tpiA (QQS42_09845).
(2) D-Glyceraldehyde 3-phosphate <=> 3-Phospho-D-glyceroyl phosphate. D-Glyceraldehyde 3-phosphate + Orthophosphate + NAD+ <=> 3-Phospho-D-glyceroyl phosphate + NADH + H+ (R01061, EC 1.2.1.12). Catalysed by glyceraldehyde 3-phosphate dehydrogenase (phosphorylating): QQS42_07940, gap (QQS42_09855).
(3) 3-Phospho-D-glyceroyl phosphate <=> 3-Phospho-D-glycerate. ATP + 3-Phospho-D-glycerate <=> ADP + 3-Phospho-D-glyceroyl phosphate (R01512, EC 2.7.2.3). Catalysed by phosphoglycerate kinase: QQS42_09850.
(4) 3-Phospho-D-glycerate <=> 2-Phospho-D-glycerate. 2-Phospho-D-glycerate <=> 3-Phospho-D-glycerate (R01518, EC 5.4.2.11). Catalysed by 2,3-bisphosphoglycerate-dependent phosphoglycerate mutase: QQS42_02805.
(5) 2-Phospho-D-glycerate <=> Phosphoenolpyruvate. 2-Phospho-D-glycerate <=> Phosphoenolpyruvate + H2O (R00658, EC 4.2.1.11). Catalysed by enolase 1/2/3: eno (QQS42_03985).
(6) Phosphoenolpyruvate => Pyruvate. ATP + Pyruvate <=> ADP + Phosphoenolpyruvate (R00200, EC 2.7.1.40). Catalysed by pyruvate kinase: pyk (QQS42_10070).

Reaction sequence 7
(1) L-Aspartate => 4-Phospho-L-aspartate. Reaction R00480 (QQS42_01620), as in step 1 of reaction sequence 2.
(2) 4-Phospho-L-aspartate => L-Aspartate 4-semialdehyde. Reaction R02291 (asd), as in step 2 of reaction sequence 2.
(3) L-Aspartate 4-semialdehyde => L-Homoserine. L-Homoserine + NAD+ <=> L-Aspartate 4-semialdehyde + NADH + H+ (R01773, EC 1.1.1.3). Catalysed by homoserine dehydrogenase: QQS42_06260. Alternatively: L-Homoserine + NADP+ <=> L-Aspartate 4-semialdehyde + NADPH + H+ (R01775, EC 1.1.1.3). Catalysed by homoserine dehydrogenase: QQS42_06260.
(4) L-Homoserine => O-Phospho-L-homoserine. ATP + L-Homoserine <=> ADP + O-Phospho-L-homoserine (R01771, EC 2.7.1.39). Catalysed by homoserine kinase: thrB (QQS42_06270).
(5) O-Phospho-L-homoserine => L-Threonine. O-Phospho-L-homoserine + H2O <=> L-Threonine + Orthophosphate (R01466, EC 4.2.3.1). Catalysed by threonine synthase: thrC (QQS42_06265).

Reaction sequence 8
(1) D-Fructose 6-phosphate + D-Glyceraldehyde 3-phosphate <=> D-Erythrose 4-phosphate + D-Xylulose 5-phosphate (R01067, EC 2.2.1.1). Catalysed by transketolase: tkt (QQS42_09795), QQS42_15545, QQS42_15550.
(2) D-Erythrose 4-phosphate + D-Fructose 6-phosphate <=> Sedoheptulose 7-phosphate + D-Glyceraldehyde 3-phosphate. Sedoheptulose 7-phosphate + D-Glyceraldehyde 3-phosphate <=> D-Erythrose 4-phosphate + D-Fructose 6-phosphate (R08575, EC 2.2.1.2). Catalysed by transaldolase: tal (QQS42_09800).
(3) Sedoheptulose 7-phosphate + D-Glyceraldehyde 3-phosphate <=> D-Ribose 5-phosphate + D-Xylulose 5-phosphate (R01641, EC 2.2.1.1). Catalysed by transketolase: tkt, QQS42_15545, QQS42_15550.
(4) D-Xylulose 5-phosphate <=> D-Ribulose 5-phosphate. D-Ribulose 5-phosphate <=> D-Xylulose 5-phosphate (R01529, EC 5.1.3.1). Catalysed by ribulose-phosphate 3-epimerase: rpe (QQS42_10190).
(5) D-Ribulose 5-phosphate <=> D-Ribose 5-phosphate. D-Ribose 5-phosphate <=> D-Ribulose 5-phosphate (R01056, EC 5.3.1.6). Catalysed by ribose 5-phosphate isomerase B: QQS42_09355.

Reaction sequence 9
(1) 3-Phospho-D-glycerate <=> 3-Phosphonooxypyruvate. 3-Phospho-D-glycerate + NAD+ <=> 3-Phosphonooxypyruvate + NADH + H+ (R01513, EC 1.1.1.95). Catalysed by D-3-phosphoglycerate dehydrogenase / 2-oxoglutarate reductase: serA (QQS42_07210).
(2) 3-Phosphonooxypyruvate <=> O-Phospho-L-serine. O-Phospho-L-serine + 2-Oxoglutarate <=> 3-Phosphonooxypyruvate + L-Glutamate (R04173, EC 2.6.1.52). Catalysed by phosphoserine aminotransferase: serC (QQS42_03035).
(3) O-Phospho-L-serine => L-Serine. O-Phospho-L-serine + H2O <=> L-Serine + Orthophosphate (R00582, EC 3.1.3.3). Catalysed by phosphoserine phosphatase: serB (QQS42_08050).

Reaction sequence 10
(1) Oxaloacetate + Acetyl-CoA => Citrate. Citrate + CoA <=> Acetyl-CoA + H2O + Oxaloacetate (R00351, EC 2.3.3.1). Catalysed by citrate synthase: QQS42_05840, QQS42_11180.
(2) Citrate => Isocitrate. Citrate <=> cis-Aconitate + H2O (R01325, EC 4.2.1.3). Catalysed by aconitate hydratase: acnA (QQS42_10390). Then: Isocitrate <=> cis-Aconitate + H2O (R01900, EC 4.2.1.3). Catalysed by aconitate hydratase: acnA. Alternatively: Citrate <=> Isocitrate (R01324, EC 4.2.1.3). Catalysed by aconitate hydratase: acnA.
(3) Isocitrate => 2-Oxoglutarate. Isocitrate + NADP+ <=> Oxalosuccinate + NADPH + H+ (R01899, EC 1.1.1.42). Catalysed by isocitrate dehydrogenase: QQS42_03485. Then: Oxalosuccinate <=> 2-Oxoglutarate + CO2 (R00268, EC 1.1.1.42). Catalysed by isocitrate dehydrogenase: QQS42_03485. Alternatively: Isocitrate + NADP+ <=> 2-Oxoglutarate + CO2 + NADPH + H+ (R00267, EC 1.1.1.42). Catalysed by isocitrate dehydrogenase: QQS42_03485.

Reaction sequence 11
(1) L-Glutamate => L-Glutamyl 5-phosphate. ATP + L-Glutamate <=> ADP + L-Glutamyl 5-phosphate (R00239, EC 2.7.2.11). Catalysed by glutamate 5-kinase: proB (QQS42_09145).
(2) L-Glutamyl 5-phosphate => L-Glutamate 5-semialdehyde. L-Glutamate 5-semialdehyde + Orthophosphate + NADP+ <=> L-Glutamyl 5-phosphate + NADPH + H+ (R03313, EC 1.2.1.41). Catalysed by glutamate-5-semialdehyde dehydrogenase: QQS42_09140.
(3) L-Glutamate 5-semialdehyde => (S)-1-Pyrroline-5-carboxylate. L-Glutamate 5-semialdehyde <=> (S)-1-Pyrroline-5-carboxylate + H2O (R03314). Non-enzymatic.
(4) (S)-1-Pyrroline-5-carboxylate => L-Proline. L-Proline + NADP+ <=> (S)-1-Pyrroline-5-carboxylate + NADPH + H+ (R01251, EC 1.5.1.2). Catalysed by pyrroline-5-carboxylate reductase: proC (QQS42_12570).

Reaction sequence 12
(1) Carbamoyl phosphate + L-Ornithine => L-Citrulline. Carbamoyl phosphate + L-Ornithine <=> Orthophosphate + L-Citrulline (R01398, EC 2.1.3.3). Catalysed by ornithine carbamoyltransferase: argF (QQS42_05715).
(2) L-Citrulline + L-Aspartate => N-(L-Arginino)succinate. ATP + L-Citrulline + L-Aspartate <=> AMP + Diphosphate + N-(L-Arginino)succinate (R01954, EC 6.3.4.5). Catalysed by argininosuccinate synthase: argG (QQS42_10345).
(3) N-(L-Arginino)succinate => L-Arginine + Fumarate. N-(L-Arginino)succinate <=> Fumarate + L-Arginine (R01086, EC 4.3.2.1). Catalysed by argininosuccinate lyase: argH (QQS42_05735).

Reaction sequence 13
(1) L-Serine => O-Acetyl-L-serine. L-Serine + Acetyl-CoA <=> O-Acetyl-L-serine + CoA (R00586, EC 2.3.1.30). Catalysed by serine O-acetyltransferase: cysE (QQS42_07905).
(2) O-Acetyl-L-serine + Hydrogen sulfide => L-Cysteine. O-Acetyl-L-serine + Hydrogen sulfide <=> L-Cysteine + Acetate (R00897, EC 2.5.1.47). Catalysed by cysteine synthase: cysK (QQS42_07910), QQS42_08995.

Reaction sequence 14 (genes listed for only part of it)
(1) L-Aspartate => 4-Phospho-L-aspartate. Reaction R00480 (QQS42_01620), as in step 1 of reaction sequence 2.
(2) 4-Phospho-L-aspartate => L-Aspartate 4-semialdehyde. Reaction R02291 (asd), as in step 2 of reaction sequence 2.
(3) L-Aspartate 4-semialdehyde => L-Homoserine. Reaction R01773 (QQS42_06260), as in step 3 of reaction sequence 7. Alternatively: Reaction R01775 (QQS42_06260), as in step 3 of reaction sequence 7.
(4) L-Homoserine => O-Succinyl-L-homoserine. Succinyl-CoA + L-Homoserine <=> CoA + O-Succinyl-L-homoserine (R01777, EC 2.3.1.46). Catalysed by homoserine O-acetyltransferase/O-succinyltransferase: QQS42_04690.
(5) O-Succinyl-L-homoserine => L-Cystathionine. O-Succinyl-L-homoserine + L-Cysteine <=> L-Cystathionine + Succinate (R03260, EC 2.5.1.48). Catalysed by cystathionine gamma-synthase: QQS42_02795, QQS42_03775, QQS42_12185.
(6) From the product of step 3: L-Homoserine => O-Phospho-L-homoserine. Reaction R01771 (thrB), as in step 4 of reaction sequence 7.
(7) O-Phospho-L-homoserine => L-Cystathionine. Reaction R13363. No gene is listed for this step.
(8) L-Cystathionine => L-Homocysteine. Reaction R01286. No gene is listed for this step.
(9) L-Homocysteine => L-Methionine. 5-Methyltetrahydropteroyltri-L-glutamate + L-Homocysteine <=> Tetrahydropteroyltri-L-glutamate + L-Methionine (R04405, EC 2.1.1.14). Catalysed by 5-methyltetrahydropteroyltriglutamate--homocysteine methyltransferase: QQS42_03755.

Reaction sequence 15
(1) Chorismate => Anthranilate. Chorismate + Ammonia <=> Anthranilate + Pyruvate + H2O (R00985, EC 4.1.3.27). Catalysed by anthranilate synthase component I: QQS42_10120. Alternatively: Chorismate + L-Glutamine <=> Anthranilate + Pyruvate + L-Glutamate (R00986, EC 4.1.3.27). Catalysed by anthranilate synthase component I: QQS42_10120.
(2) Anthranilate => N-(5-Phospho-D-ribosyl)anthranilate. N-(5-Phospho-D-ribosyl)anthranilate + Diphosphate <=> Anthranilate + 5-Phospho-alpha-D-ribose 1-diphosphate (R01073, EC 2.4.2.18). Catalysed by anthranilate phosphoribosyltransferase: trpD (QQS42_08365).
(3) N-(5-Phospho-D-ribosyl)anthranilate <=> 1-(2-Carboxyphenylamino)-1-deoxy-D-ribulose 5-phosphate (R03509, EC 5.3.1.24). Catalysed by phosphoribosylanthranilate isomerase: QQS42_13545; phosphoribosyl isomerase A: priA.
(4) 1-(2-Carboxyphenylamino)-1-deoxy-D-ribulose 5-phosphate => Indoleglycerol phosphate. 1-(2-Carboxyphenylamino)-1-deoxy-D-ribulose 5-phosphate <=> Indoleglycerol phosphate + CO2 + H2O (R03508, EC 4.1.1.48). Catalysed by indole-3-glycerol phosphate synthase: trpC (QQS42_10105).
(5) Indoleglycerol phosphate => L-Tryptophan. L-Serine + Indoleglycerol phosphate <=> L-Tryptophan + D-Glyceraldehyde 3-phosphate + H2O (R02722, EC 4.2.1.20). Catalysed by tryptophan synthase alpha chain: trpA (QQS42_10095); tryptophan synthase beta chain: trpB (QQS42_10100).

Reaction sequence 16
(1) Chorismate <=> Prephenate (R01715, EC 5.4.99.5). Catalysed by chorismate mutase: QQS42_10825.
(2) Prephenate => Phenylpyruvate. Prephenate <=> Phenylpyruvate + H2O + CO2 (R01373, EC 4.2.1.51, 4.2.1.91). Catalysed by cyclohexadienyl dehydratase: QQS42_15530; prephenate dehydratase: pheA (QQS42_00305), QQS42_05295.
(3) Phenylpyruvate => L-Phenylalanine. L-Phenylalanine + 2-Oxoglutarate <=> Phenylpyruvate + L-Glutamate (R00694, EC 2.6.1.1, 2.6.1.9). Catalysed by aspartate aminotransferase: QQS42_11935; histidinol-phosphate aminotransferase: QQS42_05570, hisC, QQS42_14650.

Reaction sequence 17
(1) Chorismate => Prephenate. Reaction R01715 (QQS42_10825), as in step 1 of reaction sequence 16.
(2) Prephenate => 3-(4-Hydroxyphenyl)pyruvate. Prephenate + NAD+ <=> 3-(4-Hydroxyphenyl)pyruvate + CO2 + NADH + H+ (R01728, EC 1.3.1.12). Catalysed by prephenate dehydrogenase: QQS42_05915.
(3) 3-(4-Hydroxyphenyl)pyruvate => L-Tyrosine. L-Tyrosine + 2-Oxoglutarate <=> 3-(4-Hydroxyphenyl)pyruvate + L-Glutamate (R00734, EC 2.6.1.1, 2.6.1.9). Catalysed by aspartate aminotransferase: QQS42_11935; histidinol-phosphate aminotransferase: QQS42_05570, hisC, QQS42_14650.

Reaction sequence 18 (genes listed for only part of it)
(1) Pyruvate => (R)-2-Methylmalate. Reaction R07399. No gene is listed for this step.
(2) (R)-2-Methylmalate => 2-Methylmaleate. (R)-2-Methylmalate <=> 2-Methylmaleate + H2O (R03896, EC 4.2.1.35). Catalysed by 3-isopropylmalate/(R)-2-methylmalate dehydratase large subunit: leuC (QQS42_07310); 3-isopropylmalate/(R)-2-methylmalate dehydratase small subunit: leuD (QQS42_07315).
(3) 2-Methylmaleate => D-erythro-3-Methylmalate. 2-Methylmaleate + H2O <=> D-erythro-3-Methylmalate (R03898, EC 4.2.1.35). Catalysed by 3-isopropylmalate/(R)-2-methylmalate dehydratase large subunit: leuC; 3-isopropylmalate/(R)-2-methylmalate dehydratase small subunit: leuD.
(4) D-erythro-3-Methylmalate => 2-Oxobutanoate. 2-Oxobutanoate + CO2 + NADH + H+ <=> D-erythro-3-Methylmalate + NAD+ (R00994, EC 1.1.1.85). Catalysed by 3-isopropylmalate dehydrogenase: QQS42_07250.

Reaction sequence 19 (genes listed for only part of it)
(1) L-Methionine => S-Adenosyl-L-methionine. Orthophosphate + Diphosphate + S-Adenosyl-L-methionine <=> ATP + L-Methionine + H2O (R00177, EC 2.5.1.6). Catalysed by S-adenosylmethionine synthetase: metK (QQS42_08595).
(2) S-Adenosyl-L-methionine => S-Adenosyl-L-homocysteine. Reaction R10404. No gene is listed for this step.
(3) S-Adenosyl-L-homocysteine => S-Ribosyl-L-homocysteine. S-Adenosyl-L-homocysteine + H2O <=> S-Ribosyl-L-homocysteine + Adenine (R00194, EC 3.2.2.9). Catalysed by adenosylhomocysteine nucleosidase: QQS42_05355.
(4) S-Ribosyl-L-homocysteine => L-Homocysteine. S-Ribosyl-L-homocysteine <=> (S)-4,5-Dihydroxypentane-2,3-dione + L-Homocysteine (R01291, EC 4.4.1.21). Catalysed by S-ribosylhomocysteine lyase: QQS42_05360.
(5) L-Homocysteine => L-Cystathionine. Reaction R10305. No gene is listed for this step.
(6) L-Cystathionine => L-Cysteine. Reaction R01001. No gene is listed for this step.

Reaction sequence 20 (genes listed for only part of it)
(1) D-Ribulose 5-phosphate + Formaldehyde <=> D-arabino-Hex-3-ulose 6-phosphate. Reaction R05338. No gene is listed for this step.
(2) D-arabino-Hex-3-ulose 6-phosphate <=> D-Fructose 6-phosphate. Reaction R05339. No gene is listed for this step.
(3) D-Fructose 6-phosphate <=> D-Fructose 1,6-bisphosphate. ATP + D-Fructose 6-phosphate <=> ADP + D-Fructose 1,6-bisphosphate (R00756, EC 2.7.1.11). Catalysed by ATP-dependent phosphofructokinase / diphosphate-dependent phosphofructokinase: QQS42_11965.
(4) D-Fructose 1,6-bisphosphate <=> D-Glyceraldehyde 3-phosphate. D-Fructose 1,6-bisphosphate <=> Glycerone phosphate + D-Glyceraldehyde 3-phosphate (R01068, EC 4.1.2.13). Catalysed by fructose-bisphosphate aldolase, class II: fbaA (QQS42_01060).

Further reactions
N-Acetyl-L-citrulline => L-Citrulline. N-Acetyl-L-citrulline + H2O <=> Acetate + L-Citrulline (R09107, EC 3.5.1.16). Catalysed by acetylornithine deacetylase: argE, QQS42_16660.
L-2-Amino-6-oxoheptanedioate => meso-2,6-Diaminoheptanedioate. meso-2,6-Diaminoheptanedioate + NADP+ + H2O <=> L-2-Amino-6-oxoheptanedioate + Ammonia + NADPH + H+ (R02755, EC 1.4.1.16). Catalysed by diaminopimelate dehydrogenase: QQS42_00675.
L-Threonine => 2-Oxobutanoate. L-Threonine <=> 2-Oxobutanoate + Ammonia (R00996, EC 4.3.1.19). Catalysed by threonine dehydratase: ilvA (QQS42_04035).
L-Arogenate => L-Phenylalanine. L-Arogenate <=> L-Phenylalanine + H2O + CO2 (R00691, EC 4.2.1.51, 4.2.1.91). Catalysed by cyclohexadienyl dehydratase: QQS42_15530; prephenate dehydratase: pheA, QQS42_05295.
L-Serine + L-Homocysteine => L-Cystathionine. L-Serine + L-Homocysteine <=> L-Cystathionine + H2O (R01290, EC 4.2.1.22). Catalysed by cystathionine beta-synthase: QQS42_12190.
D-Ribose 5-phosphate => 5-Phospho-alpha-D-ribose 1-diphosphate. ATP + D-Ribose 5-phosphate <=> AMP + 5-Phospho-alpha-D-ribose 1-diphosphate (R01049, EC 2.7.6.1). Catalysed by ribose-phosphate pyrophosphokinase: QQS42_04265.
Pyruvate => Oxaloacetate. ATP + Pyruvate + HCO3- <=> ADP + Orthophosphate + Oxaloacetate (R00344, EC 6.4.1.1). Catalysed by pyruvate carboxylase: QQS42_05980.
3-Methyl-2-oxobutanoic acid => alpha-Isopropylmalate. alpha-Isopropylmalate + CoA <=> Acetyl-CoA + 3-Methyl-2-oxobutanoic acid + H2O (R01213, EC 2.3.3.13). Catalysed by 2-isopropylmalate synthase: leuA (QQS42_08445).
alpha-Isopropylmalate => (2R,3S)-3-Isopropylmalate. (2R,3S)-3-Isopropylmalate <=> alpha-Isopropylmalate (R10170, EC 4.2.1.33). Catalysed by 3-isopropylmalate/(R)-2-methylmalate dehydratase large subunit: leuC; 3-isopropylmalate/(R)-2-methylmalate dehydratase small subunit: leuD.
(2R,3S)-3-Isopropylmalate => 4-Methyl-2-oxopentanoate. (2R,3S)-3-Isopropylmalate + NAD+ <=> 4-Methyl-2-oxopentanoate + CO2 + NADH + H+ (R10052, EC 1.1.1.85). Catalysed by 3-isopropylmalate dehydrogenase: QQS42_07250.
L-Aspartate <=> Oxaloacetate. L-Aspartate + 2-Oxoglutarate <=> Oxaloacetate + L-Glutamate (R00355, EC 2.6.1.1). Catalysed by aspartate aminotransferase: QQS42_11935.
L-Glutamate => L-Glutamine. ATP + L-Glutamate + Ammonia <=> ADP + Orthophosphate + L-Glutamine (R00253, EC 6.3.1.2). Catalysed by glutamine synthetase: glnA (QQS42_10570), glnA (QQS42_10595), QQS42_15635.
L-Glutamine => L-Glutamate. 2 L-Glutamate + NADP+ <=> L-Glutamine + 2-Oxoglutarate + NADPH + H+ (R00114, EC 1.4.1.13). Catalysed by glutamate synthase (NADPH) large chain: gltB (QQS42_10080); glutamate synthase (NADPH) small chain: QQS42_10075.
L-Threonine <=> Glycine. L-Threonine <=> Glycine + Acetaldehyde (R00751, EC 4.1.2.48). Catalysed by threonine aldolase: QQS42_10300.
Glycine <=> L-Serine. 5,10-Methylenetetrahydrofolate + Glycine + H2O <=> Tetrahydrofolate + L-Serine (R00945, EC 2.1.2.1). Catalysed by glycine hydroxymethyltransferase: glyA (QQS42_13230), glyA (QQS42_13770).
L-Serine => Pyruvate. L-Serine <=> Pyruvate + Ammonia (R00220, EC 4.3.1.17, 4.3.1.19). Catalysed by L-serine dehydratase: QQS42_13225; threonine dehydratase: ilvA.
2-Oxoglutarate <=> L-Glutamate. L-Alanine + 2-Oxoglutarate <=> Pyruvate + L-Glutamate (R00258, EC 2.6.1.2). Catalysed by alanine-synthesizing transaminase: QQS42_11470.
(S)-1-Pyrroline-5-carboxylate => L-Proline. L-Proline + NAD+ <=> (S)-1-Pyrroline-5-carboxylate + NADH + H+ (R01248, EC 1.5.1.2). Catalysed by pyrroline-5-carboxylate reductase: proC.
O-Phospho-L-serine => L-Cysteine. O-Phospho-L-serine + Hydrogen sulfide <=> L-Cysteine + Orthophosphate (R07274, EC 2.5.1.47). Catalysed by cysteine synthase: cysK, QQS42_08995.
L-Histidinol => L-Histidine. L-Histidinol + 2 NAD+ + H2O <=> L-Histidine + 2 NADH + 2 H+ (R01158, EC 1.1.1.23). Catalysed by histidinol dehydrogenase: hisD.
L-Leucine <=> 4-Methyl-2-oxopentanoate. L-Leucine + 2-Oxoglutarate <=> 4-Methyl-2-oxopentanoate + L-Glutamate (R01090, EC 2.6.1.42). Catalysed by branched-chain amino acid aminotransferase: QQS42_07255.

The pathway described above: Biosynthesis of amino acids - Glutamicibacter nicotianae
KEGG pathway gnc01230
Class: Pathway map

This map presents a modular architecture of the biosynthesis pathways of twenty amino acids, which may be viewed as consisting of the core part and its extensions. The core part is the KEGG module for conversion of three-carbon compounds from glyceraldehyde-3P to pyruvate, together with the pathways around serine and glycine. This KEGG module is the most conserved one in the KEGG MODULE database and is found in almost all the completely sequenced genomes. The extensions are the pathways containing the reaction modules RM001, RM033, RM032, and RM002 for biosynthesis of branched-chain amino acids (left) and basic amino acids (bottom), and the pathways for biosynthesis of histidine and aromatic amino acids (top right). It is interesting to note that the so-called essential amino acids that cannot be synthesized in human and other organisms generally appear in these extensions. Furthermore, the bottom extension of basic amino acids appears to be most divergent containing multiple pathways for lysine biosynthesis and multiple gene sets for arginine biosynthesis.

Modules complete in this genome
Lysine biosynthesis, DAP dehydrogenase pathway, aspartate => lysine (M00526)
Valine/isoleucine biosynthesis, pyruvate => valine / 2-oxobutanoate => isoleucine (M00019)
Serine biosynthesis, glycerate-3P => serine (M00020)
Cysteine biosynthesis, serine => cysteine (M00021)
Shikimate pathway, phosphoenolpyruvate + erythrose-4P => chorismate (M00022)
Histidine biosynthesis, PRPP => histidine (M00026)
Ornithine biosynthesis, glutamate => ornithine (M00028)
Citrate cycle, first carbon oxidation, oxaloacetate => 2-oxoglutarate (M00010)
Glycolysis, core module involving three-carbon compounds (M00002)
PRPP biosynthesis, ribose-5P => PRPP (M00005)
Pentose phosphate pathway, non-oxidative phase, fructose-6P => ribose-5P (M00007)
Proline biosynthesis, glutamate => proline (M00015)
Lysine biosynthesis, succinyl-DAP pathway, aspartate => lysine (M00016)
Threonine biosynthesis, aspartate => homoserine => threonine (M00018)
Isoleucine biosynthesis, threonine => 2-oxobutanoate => isoleucine (M00570)
Leucine biosynthesis, 2-oxoisovalerate => 2-oxoisocaproate (M00432)
Arginine biosynthesis, ornithine => arginine (M00844)
